Methionine and cysteine metabolism in Moraxella catarrhalis BC8
Subsystem of AGORA2 Moraxella catarrhalis BC8, a genome-scale metabolic model of Moraxella catarrhalis BC8, version 2.01. It holds 22 reactions and 27 genes.
Reactions are grouped by the subsystem they have in other AGORA2 strains.

1. Methyltransferase, EC 2.1.1.-
   5 Methyltetrahydropteroyltri L glutamate + S-Adenosyl-L-homocysteine + H+ <=> S-Adenosyl-L-methionine + Tetrahydropteroyltri L glutamate  (cytoplasm)
   Genes: E9U_RS02250 or DQN50_RS06980 [WP_003657754.1]

2. S-adenosyl-L-methionine:S-adenosyl-L-methionine 3-amino-3-carboxypropyltransferase
   3 S-Adenosyl-L-methionine <=> 3 5-Methylthioadenosine + 4 H+ + Nicotianamine  (cytoplasm)
   Genes: E9U_RS08345

3. Adenosylhomocysteinase, EC 3.3.1.1
   S-Adenosyl-L-homocysteine + H2O <=> Adenosine + L-homocysteine  (cytoplasm)
   Genes: ahcY [WP_003671565.1] or E9U_RS06775 or WP_003671496.1

4. O-Acetyl-L-homoserine acetate-lyase, EC 2.5.1.49
   O-Acetyl-L-homoserine + Reduced thioredoxin + thiosulfate(2-) <=> Acetate + H+ + L-homocysteine + Sulfite + Oxidized thioredoxin  (cytoplasm)
   Genes: E9U_RS03195

5. cysteine synthase (Thiosulfate), EC 2.5.1.47
   O-Acetyl-L-serine + Reduced thioredoxin + thiosulfate(2-) <=> Acetate + L-cysteine + H+ + Sulfite + Oxidized thioredoxin  (cytoplasm)
   Genes: E9U_RS08345

6. Cysteine Desulfhydrase, EC 4.4.1.1
   L-cysteine + H2O => Hydrogen sulfide + Ammonium + Pyruvate  (cytoplasm)
   Genes: DQN50_RS00255 [WP_003670065.1] or E9U_RS01765

7. O-acetylhomoserine (thiol)-lyase, EC 2.5.1.49
   O-Acetyl-L-homoserine + Hydrogen sulfide => Acetate + H+ + L-homocysteine  (cytoplasm)
   Genes: 857574.3.713.peg

8. Cystathionine Beta-Synthase, EC 4.2.1.22
   L-homocysteine + L-serine => L-cystathionine + H2O  (cytoplasm)
   Genes: 857574.3.1852_5.peg or 857574.3.292_7.peg

9. cystathionine b-lyase, EC 4.4.1.8
   L-cystathionine + H2O => L-homocysteine + Ammonium + Pyruvate  (cytoplasm)
   Genes: 857574.3.404_18.peg

10. 3-sulfolactate bisulfite-lyase
   3-Sulfolactate <=> H+ + Pyruvate + Sulfite  (cytoplasm)
   Genes: E9U_RS08155 or gloA [WP_003660374.1]

11. 3-Mercaptopyruvate:Cyanide Sulfurtransferase, EC 2.8.1.2
   3-mercaptopyruvate + Sulfite => Pyruvate + thiosulfate(2-)  (cytoplasm)
   Genes: E9U_RS05320

12. cysteine synthase, EC 2.5.1.47
   O-Acetyl-L-serine + Hydrogen sulfide => Acetate + L-cysteine + H+  (cytoplasm)
   Genes: 857574.3.1852_5.peg or 857574.3.292_7.peg

13. O-succinylhomoserine lyase (H2S), irreversible, EC 4.2.99.9
   Hydrogen sulfide + O-Succinyl-L-homoserine => H+ + L-homocysteine + Succinate  (cytoplasm)
   Genes: E9U_RS03195 or WP_003658238.1

14. L-methionine-S-oxide reductase, reversible, EC 1.8.4.13, 1.8.4.14
   L-Methionine Sulfoxide + Reduced thioredoxin <=> H2O + L-methionine + Oxidized thioredoxin  (cytoplasm)
   Genes: E9U_RS05985 or E9U_RS06770

15. Methionine Adenosyltransferase, EC 2.5.1.6
   ATP + H2O + L-methionine => S-Adenosyl-L-methionine + phosphate + Diphosphate  (cytoplasm)
   Genes: E9U_RS06630

16. homoserine O-trans-acetylase, EC 2.3.1.31
   Acetyl-CoA + L-homoserine <=> O-Acetyl-L-homoserine + CoA  (cytoplasm)
   Genes: E9U_RS05670 or metX [WP_003660753.1]

17. homoserine O-succinyltransferase, EC 2.3.1.46
   L-homoserine + Succinyl-CoA => CoA + O-Succinyl-L-homoserine  (cytoplasm)
   Genes: 857574.3.1257.peg

18. 3-Mercaptolactate:NAD+ Oxidoreductase, EC 1.1.1.27
   3-Mercaptolactate + NAD+ <=> H+ + 3-mercaptopyruvate + NADH  (cytoplasm)
   Genes: E9U_RS03550

19. 3-Mercaptopyruvate Sulfurtransferase, EC 2.8.1.2
   hydrogen cyanide + 3-mercaptopyruvate => H+ + Pyruvate + thiocyanate  (cytoplasm)
   Genes: E9U_RS05320

20. RE3009C
   Phosphoadenosine phosphosulfate + Reduced thioredoxin => 2 H+ + adenosine 3,5-bismonophosphate(4-) + Sulfite + Oxidized thioredoxin  (cytoplasm)
   Genes: E9U_RS01560 and E9U_RS01560

21. Serine acetyltransferase (EC 2.3.1.30)
   Acetyl-CoA + L-serine => O-Acetyl-L-serine + CoA  (cytoplasm)
   Genes: 857574.3.887_1.peg

22. L-Serine Ammonia-Lyase Ec:4.3.1.17
   L-serine => Ammonium + Pyruvate  (cytoplasm)
   Genes: E9U_RS04610 and E9U_RS04610